# Nitrogen cycle - Tenacibaculum retecalamus
KEGG pathway trt01310
Organism: Tenacibaculum retecalamus (Prokaryotes > Bacteria > Bacteroidota > Tenacibaculum)
Projected from a reference pathway through KEGG orthologs, so not all of it need apply to this organism.
Only part of this genome's gene assignments is listed here.
Class: Pathway map

This map is essentially the same as map00910 Nitrogen metabolism, but an emphasis here is how chemical compounds are transformed as a biogeochemical cycle and how different microorganisms are involved in specific transformation processes represented by KEGG module M numbers. They include: nitrogen fixation of converting atmospheric nitrogen to ammonia by diazotrophs, such as Rhizobium and Klebsiella, nitrification or oxidation of ammonia to nitrite and nitrate by denitrifying bacteria, such as Nitrosospira, denitrification or reduction of nitrate ultimately to molecular nitrogen by denitrifying bacteria, such as Pseudomonas, dissimilatory nitrate reduction from nitrate to ammonia by many bacteria including Enterobacteria, and annamox or anaerobic ammonium oxidation for conversion of nitrite and ammonium ion directly to molecular nitrogen by certain Planctomycetota. In the nitrogen cycle, eukaryotes are involved only in the energy-consuming assimilatory nitrate reduction. More details of organism groups responsible for each transformation step can be viewed from Taxonomy mapping.

## Assimilatory nitrate reduction, nitrate => ammonia (module M00531, partly present)
Step 1: Nitrate => Nitrite. Nitrite + Acceptor + H2O <=> Nitrate + Reduced acceptor (R00798, EC 1.7.99.-). Catalysed by nitrate reductase (cytochrome): PG912_06215.
Step 2: Nitrite => Ammonia. Ammonia + 2 H2O + 6 Oxidized ferredoxin <=> Nitrite + 6 Reduced ferredoxin + 6 H+ (R00790, EC 1.7.7.1). Catalysed by ferredoxin-nitrite reductase: PG912_05505.

## Further reactions
- Nitrite => Nitric oxide. Nitric oxide + H2O + Ferricytochrome c <=> Nitrite + Ferrocytochrome c + H+ (R00783, EC 1.7.2.1). Catalysed by nitrite reductase (NO-forming): nirK (PG912_06240).
- Nitrite => Nitric oxide. Nitric oxide + H2O + Oxidized azurin <=> Nitrite + Reduced azurin + H+ (R00785, EC 1.7.2.1). Catalysed by nitrite reductase (NO-forming): nirK.
- Nitric oxide => Nitrous oxide. 2 Nitric oxide + 2 Ferrocytochrome c + 2 H+ <=> Nitrous oxide + 2 Ferricytochrome c + H2O (R00294, EC 1.7.2.5). Catalysed by nitric oxide reductase subunit B: PG912_11990.
- Nitrate => Nitrite. 2 Ferrocytochrome + Nitrate <=> 2 Ferricytochrome + Nitrite + H2O (R03071, EC 1.9.6.1). Catalysed by nitrate reductase (cytochrome): PG912_06215.
